Galactose metabolism in Escherichia coli O104 H4 str C236 11
Subsystem of AGORA2 Escherichia coli O104 H4 str C236 11, a genome-scale metabolic model of Escherichia coli O104 H4 str C236 11, version 2.01. It holds 17 reactions and 23 genes.

reaction | equation | compartment | EC | gene rule | PMID
galactose-6-phosphate isomerase | 6-Phospho-D-galactose ⇌ D-Tagatose 6-phosphate | cytosol | 5.3.1.26 | EUBG_RS23410 or WP_000151732.1 | -
Galactitol-1-phosphate dehydrogenase | Galactitol 1-phosphate + Nicotinamide adenine dinucleotide ⇌ proton + Nicotinamide adenine dinucleotide - reduced + D-Tagatose 6-phosphate | cytosol | 1.1.1.251 | (EUBG_RS11640 or WP_000844245.1) or (WP_000844245.1 or EUBG_RS11640) | -
galactonate dehydratase | D-Galactonate → 2-Dehydro-3-deoxy-D-galactonate + Water | cytosol | 4.2.1.6 | EUBG_RS03005 or EUBG_RS03005 | -
2-dehydro-3-deoxygalactonokinase | 2-Dehydro-3-deoxy-D-galactonate + ATP → 2-Dehydro-3-deoxy-D-galactonate 6-phosphate + ADP + proton | cytosol | 2.7.1.58 | EUBG_RS02995 | -
2-dehydro-3-deoxy-6-phosphogalactonate aldolase | 2-Dehydro-3-deoxy-D-galactonate 6-phosphate ⇌ Glyceraldehyde 3-phosphate + Pyruvate | cytosol | 4.1.2.21 | EUBG_RS03000 or EUBG_RS06480 | -
Tagatose-bisphosphate aldolase | D-Tagatose 1,6-biphosphate ⇌ Dihydroxyacetone phosphate + Glyceraldehyde 3-phosphate | cytosol | 4.1.2.40 | EUBG_RS06085 | -
galactitol-1-phosphate:NAD+ oxidoreductase | Galactitol 1-phosphate + Nicotinamide adenine dinucleotide ⇌ L-Tagatose 6-phosphate + Nicotinamide adenine dinucleotide - reduced | cytosol | - | EUBG_RS11640 or WP_000844245.1 | -
3-Ketolactose galactohydrolase | 3-Ketolactose + Water ⇌ 3-Keto-beta-D-galactose + beta D-glucose | cytosol | - | EUBG_RS21935 | -
b-galactosidase | Water + Lactose → D-Galactose + D-glucose | cytosol | 3.2.1.23 | EUBG_RS21935 or EUBG_RS21935 | -
D-Galactose:NAD+ 1-oxidoreductase | D-Galactose + proton + Nicotinamide adenine dinucleotide - reduced ⇌ galactitol + Nicotinamide adenine dinucleotide | cytosol | - | WP_001058807.1 | -
D-Galactose:NADP+ 1-Oxidoreductase | D-Galactose + proton + Nicotinamide adenine dinucleotide phosphate - reduced ⇌ galactitol + Nicotinamide adenine dinucleotide phosphate | cytosol | 1.1.1.21 | WP_001058807.1 | -
Galactokinase | ATP + D-Galactose → ADP + D-galactopyranose 1-phosphate + proton | cytosol | 2.7.1.6 | WP_000053415.1 or EUBG_RS20100 | -
Galactose-1-Phosphate Uridylyltransferase | D-galactopyranose 1-phosphate + proton + UTP ⇌ Diphosphate + UDP-D-galactose(2-) | cytosol | 2.7.7.10, 2.7.7.64 | EUBG_RS20095 or WP_000191531.1 | -
UDPglucose 4-Epimerase | UDPglucose ⇌ UDP-D-galactose(2-) | cytosol | 5.1.3.2 | EUBG_RS20090 or EUBG_RS11860 or WP_001265438.1 | -
UDPglucose-Hexose-1-Phosphate Uridylyltransferase | D-galactopyranose 1-phosphate + UDPglucose ⇌ D-Glucose 1-phosphate + UDP-D-galactose(2-) | cytosol | 2.7.7.12 | - | -
UTP-Glucose-1-Phosphate Uridylyltransferase | D-Glucose 1-phosphate + proton + UTP ⇌ Diphosphate + UDPglucose | cytosol | 2.7.7.9 | EUBG_RS11865 or WP_000718995.1 or EUBG_RS16855 or WP_000183060.1 | -
1,4-Lactone hydroxyacylhydrolase | 1,4-Lactone + Water ⇌ 4-Hydroxyacid + proton | cytosol | - | WP_000635545.1 | -

Genes: EUBG_RS02995, EUBG_RS03000, EUBG_RS06480, WP_001058807.1, EUBG_RS23410, WP_000151732.1, EUBG_RS03005, WP_000053415.1, EUBG_RS20100, EUBG_RS20095, WP_000191531.1, EUBG_RS11865, WP_000718995.1, EUBG_RS16855, WP_000183060.1, EUBG_RS11640, WP_000844245.1, EUBG_RS21935, WP_000635545.1, EUBG_RS06085, EUBG_RS20090, EUBG_RS11860, WP_001265438.1